HepG2_ecModel_batch (SysBioChalmers/EnzymeConstrained_humanModels): Alanine, aspartate and glutamate metabolism
Organism: an organism or community that the file does not name
3 reactions and 1 gene.
The model file names no subsystems; reactions are grouped by the subsystem or pathway that their identifiers have in BiGG, VMH, KEGG or MetaCyc, so a group may be only a fragment of its pathway.

reaction | equation | compartment | EC | gene rule | PMID
HMR_8626 | acetyl-CoA + aspartate → CoA + N-acetyl-L-aspartate | mitochondria | - | - | -
HMR_7642 | D-alanine → alanine | cytosol | - | PLPBP | -
(reversible) | alanine → D-alanine | cytosol | - | PLPBP | -